One subsystem of ModelinRefCondition_f6p_c (bgoli/cbmpy-dev), a genome-scale metabolic model of an organism or community that the file does not name: 24 reactions.
The model file names no subsystems; reactions are grouped by the subsystem or pathway that their identifiers have in BiGG, VMH, KEGG or MetaCyc, so a group may be only a fragment of its pathway.

- cis-hexadec-9-enoyl-[acyl-carrier protein] (n-C16_1) + Glycerol 3-phosphate -> acyl carrier protein + 1-hexadec-9-enoyl-sn-glycerol 3-phosphate in the cytosol. glycerol-3-phosphate acyltransferase (C16_1) (EC 2.3.1.15), no gene assigned.
- cis-hexadec-9-enoyl-[acyl-carrier protein] (n-C16_1) + 1-hexadec-9-enoyl-sn-glycerol 3-phosphate -> acyl carrier protein + 1,2-dihexadec-9-enoyl-sn-glycerol 3-phosphate in the cytosol. 1-hexadec-7-enoyl-sn-glycerol 3-phosphate O-acyltransferase (n-C16_1) (EC 2.3.1.51), no gene assigned.
- H2O + 1,2-dihexadec-9-enoyl-sn-glycerol 3-phosphate -> Phosphate + 1,2-Diacyl-sn-glycerol (dihexadec-9-enoyl, n-C16_1) in the cytosol. Phosphatidate phosphatase (n-C16_1), no gene assigned.
- H+ + 1,2-dihexadec-9-enoyl-sn-glycerol 3-phosphate + CTP -> Diphosphate + CDP-1,2-dihexadec-9-enoylglycerol in the cytosol. CDP-diacylglycerol synthetase (n-C16_1) (EC 2.7.7.41), no gene assigned.
- CDP-1,2-dihexadec-9-enoylglycerol + Glycerol 3-phosphate -> H+ + CMP + Phosphatidylglycerophosphate (dihexadec-9-enoyl, n-C16_1) in the cytosol. Phosphatidylglycerol synthase (n-C16_1) (EC 2.7.8.5), no gene assigned.
- H2O + Phosphatidylglycerophosphate (dihexadec-9-enoyl, n-C16_1) -> Phosphate + Phosphatidylglycerol (dihexadec-9-enoyl, n-C16_1) in the cytosol. phosphatidylglycerol phosphate phosphatase (n-C16_1) (EC 3.1.3.27), no gene assigned.
- Palmitoyl-ACP (n-C16_0ACP) + Glycerol 3-phosphate -> acyl carrier protein + 1-hexadecanoyl-sn-glycerol 3-phosphate in the cytosol. glycerol-3-phosphate acyltransferase (C16_0) (EC 2.3.1.15), no gene assigned.
- Palmitoyl-ACP (n-C16_0ACP) + 1-hexadecanoyl-sn-glycerol 3-phosphate -> acyl carrier protein + 1,2-dihexadecanoyl-sn-glycerol 3-phosphate in the cytosol. 1-hexadecanoyl-sn-glycerol 3-phosphate O-acyltransferase (n-C16_0) (EC 2.3.1.51), no gene assigned.
- H+ + 1,2-dihexadecanoyl-sn-glycerol 3-phosphate + CTP -> Diphosphate + CDP-1,2-dihexadecanoylglycerol in the cytosol. CDP-diacylglycerol synthetase (n-C16_0) (EC 2.7.7.41), no gene assigned.
- CDP-1,2-dihexadecanoylglycerol + Glycerol 3-phosphate -> H+ + CMP + Phosphatidylglycerophosphate (dihexadecanoyl, n-C16_0) in the cytosol. Phosphatidylglycerol synthase (n-C16_0) (EC 2.7.8.5), no gene assigned.
- H2O + Phosphatidylglycerophosphate (dihexadecanoyl, n-C16_0) -> Phosphate + Phosphatidylglycerol (dihexadecanoyl, n-C16_0) in the cytosol. phosphatidylglycerol phosphate phosphatase (n-C16_0) (EC 3.1.3.27), no gene assigned.
- H2O + 1,2-dihexadecanoyl-sn-glycerol 3-phosphate -> Phosphate + 1,2-Diacyl-sn-glycerol (dihexadecanoyl, n-C16_0) in the cytosol. Phosphatidate phosphatase (n-C16_0) (EC 3.1.3.4), no gene assigned.
- cis-octadec-11-enoyl-[acyl-carrier protein] (n-C18_1) + Glycerol 3-phosphate -> acyl carrier protein + 1-octadec-11-enoyl-sn-glycerol 3-phosphate in the cytosol. glycerol-3-phosphate acyltransferase (C18_1) (EC 2.3.1.15), no gene assigned.
- 1-octadec-11-enoyl-sn-glycerol 3-phosphate + cis-octadec-11-enoyl-[acyl-carrier protein] (n-C18_1) -> acyl carrier protein + 1,2-dioctadec-11-enoyl-sn-glycerol 3-phosphate in the cytosol. 1-octadec-7-enoyl-sn-glycerol 3-phosphate O-acyltransferase (n-C18_1) (EC 2.3.1.51), no gene assigned.
- H+ + 1,2-dioctadec-11-enoyl-sn-glycerol 3-phosphate + CTP -> Diphosphate + CDP-1,2-dioctadec-11-enoylglycerol in the cytosol. CDP-diacylglycerol synthetase (n-C18_1) (EC 2.7.7.41), no gene assigned.
- CDP-1,2-dioctadec-11-enoylglycerol + Glycerol 3-phosphate -> H+ + CMP + Phosphatidylglycerophosphate (dioctadec-11-enoyl, n-C18_1) in the cytosol. Phosphatidylglycerol synthase (n-C18_1) (EC 2.7.8.5), no gene assigned.
- H2O + Phosphatidylglycerophosphate (dioctadec-11-enoyl, n-C18_1) -> Phosphate + Phosphatidylglycerol (dioctadec-enoyl, n-C18_1) in the cytosol. phosphatidylglycerol phosphate phosphatase (n-C18_1) (EC 3.1.3.27), no gene assigned.
- H2O + 1,2-dioctadec-11-enoyl-sn-glycerol 3-phosphate -> Phosphate + 1,2-Diacyl-sn-glycerol (dioctadec-11-enoyl, n-C18_1) in the cytosol. Phosphatidate phosphatase (n-C18_1), no gene assigned.
- Octadecanoyl-ACP (n-C18_0ACP) + Glycerol 3-phosphate -> acyl carrier protein + 1-octadecanoyl-sn-glycerol 3-phosphate in the cytosol. glycerol-3-phosphate acyltransferase (C18_0) (EC 2.3.1.15), no gene assigned.
- 1-octadecanoyl-sn-glycerol 3-phosphate + Octadecanoyl-ACP (n-C18_0ACP) -> acyl carrier protein + 1,2-dioctadecanoyl-sn-glycerol 3-phosphate in the cytosol. 1-octadecanoyl-sn-glycerol 3-phosphate O-acyltransferase (n-C18_0) (EC 2.3.1.51), no gene assigned.
- H2O + 1,2-dioctadecanoyl-sn-glycerol 3-phosphate -> Phosphate + 1,2-Diacyl-sn-glycerol (dioctadecanoyl, n-C18_0) in the cytosol. Phosphatidate phosphatase (n-C18_0), no gene assigned.
- H+ + 1,2-dioctadecanoyl-sn-glycerol 3-phosphate + CTP -> Diphosphate + CDP-1,2-dioctadecanoylglycerol in the cytosol. CDP-diacylglycerol synthetase (n-C18_0) (EC 2.7.7.41), no gene assigned.
- CDP-1,2-dioctadecanoylglycerol + Glycerol 3-phosphate -> H+ + CMP + Phosphatidylglycerophosphate (dioctadecanoyl, n-C18_0) in the cytosol. Phosphatidylglycerol synthase (n-C18_0) (EC 2.7.8.5), no gene assigned.
- H2O + Phosphatidylglycerophosphate (dioctadecanoyl, n-C18_0) -> Phosphate + Phosphatidylglycerol (dioctadecanoyl, n-C18_0) in the cytosol. phosphatidylglycerol phosphate phosphatase (n-C18_0) (EC 3.1.3.27), no gene assigned.

Subsystem: Glycerophospholipid metabolism